One subsystem of AGORA2 Staphylococcus aureus M0633, a genome-scale metabolic model of Staphylococcus aureus M0633, version 2.01: 7 reactions and 8 genes.

- 1-Pyrroline-5-carboxylate + 2 H2O + NAD+ → L-glutamate + H+ + NADH in the cytosol. 1-pyrroline-5-carboxylate dehydrogenase (EC 1.5.1.12), encoded by UIQ_RS17135.
- ATP + L-glutamate + Ammonium → ADP + L-glutamine + H+ + phosphate in the cytosol. Glutamine Synthetase (EC 6.3.1.2), encoded by 1158539.3.1248_18.peg.
- 2 L-glutamate + NADP+ ⇌ 2-Oxoglutarate + L-glutamine + H+ + NADPH in the cytosol. L-Glutamate:NADP+ oxidoreductase (transaminating) (EC 1.4.1.13), encoded by UIQ_RS05355 and UIQ_RS05350.
- 2-Oxoglutarate + D-alanine ⇌ D-Glutamate + Pyruvate in the cytosol. D-alanine transaminase (EC 2.6.1.21), encoded by UIQ_RS12580.
- D-Glutamate ⇌ L-glutamate in the cytosol. glutamate racemase (EC 5.1.1.3), encoded by 1158539.3.1085.peg.
- 2-Oxoglutarate + L-glutamine + H+ + NADH → 2 L-glutamate + NAD+ in the cytosol. glutamate synthase (NADH2) (EC 1.4.1.13), encoded by 1158539.3.407_1.peg or 1158539.3.408_2.peg.
- L-Glutamate 5-semialdehyde + H2O + NAD+ → L-glutamate + 2 H+ + NADH in the cytosol. 1-pyrroline-5-carboxylate dehydrogenase (EC 1.5.1.12), encoded by UIQ_RS17135.

Subsystem: Glutamate metabolism